AGORA2 Campylobacter coli 86119: Methane metabolism
Organism: Campylobacter coli 86119
3 reactions and 2 genes.

reaction | equation | compartment | EC | gene rule | PMID
FALDGAT: alpha,beta-Dihydroxyethyl-TPP:formaldehyde glycolaldehydetransferase | alpha,beta-Dihydroxyethyl-ThDP + formaldehyde ⇌ glycerone + H+ + Thiamine diphosphate | cytosol | - | WP_002778183.1 | -
X5PGAT: D-Xylulose-5-phosphate:formaldehyde glycolaldehydetransferase | formaldehyde + D-xylulose 5-phosphate(2-) ⇌ glycerone + Glyceraldehyde 3-phosphate | cytosol | - | WP_002778183.1 | -
MTHMOR: 5,10-Methylenetetrahydromethanopterin: NADP+ Oxidoreductase | 5,10-Methylenetetrahydromethanopterin + NADP+ ⇌ 5,10-Methenyl-5,6,7,8-tetrahydromethanopterin + NADPH | cytosol | - | WP_002803283.1 | -

Genes: WP_002778183.1, WP_002803283.1